28131.19 (emmamglass/ProbioticsAndWomensHealth): Terpenoid backbone biosynthesis
Organism: Prevotella intermedia
14 reactions and 10 genes.
The model file names no subsystems; reactions are grouped by the subsystem or pathway that their identifiers have in BiGG, VMH, KEGG or MetaCyc, so a group may be only a fragment of its pathway.
The model names genes by KEGG entries, such as pit:PIN17_A0148. These are probably homologs, not this organism's own genes.

- 2-C-methyl-D-erythritol4-phosphate + NADP <-> 1-deoxy-D-xylulose5-phosphate + NADPH + H+ in the cytosol. 1-Deoxy-D-xylulose-5-phosphate isomeroreductase (EC 1.1.1.267), encoded by pit:PIN17_A0148.
- 2-C-methyl-D-erythritol2-4-cyclodiphosphate + CMP -> 2-phospho-4--cytidine5-diphospho-2-C-methyl-D-erythritol in the cytosol. 2-C-methyl-D-erythritol 2,4-cyclodiphosphate synthase (EC 4.6.1.12), encoded by pit:PIN17_A0159.
- 4--cytidine5-diphospho-2-C-methyl-D-erythritol + ATP <-> ADP + H+ + 2-phospho-4--cytidine5-diphospho-2-C-methyl-D-erythritol in the cytosol. Cdp-Me Kinase (EC 2.7.1.148), encoded by pit:PIN17_0255.
- 2 H+ + 2-C-methyl-D-erythritol2-4-cyclodiphosphate + 2 Reducedferredoxin <-> H2O + 1-Hydroxy-2-methyl-2-butenyl 4-diphosphate + 2 Oxidizedferredoxin in the cytosol. (E)-4-hydroxy-3-methylbut-2-en-1-yl-diphosphate:oxidized ferredoxin (EC 1.17.7.1), encoded by pit:PIN17_A0569.
- 1-Hydroxy-2-methyl-2-butenyl 4-diphosphate + NADH + H+ -> H2O + NAD + DMAPP in the cytosol. (E)-4-hydroxy-3-methylbut-2-en-1-yl diphosphate reductase (EC 1.17.1.2), encoded by piv:NCTC13079_00754 or pit:PIN17_A1862.
- Isopentenyldiphosphate <-> DMAPP in the cytosol. Isopentenylpyrophosphate Isomerase (EC 5.3.3.2), encoded by pcag:NCTC12856_01442.
- Isopentenyldiphosphate + DMAPP -> PPi + H+ + Geranyldiphosphate in the cytosol. (2E,6E)-farnesyl diphosphate synthetase (EC 2.5.1.1), encoded by pit:PIN17_0225.
- Geranyldiphosphate + Isopentenyldiphosphate -> PPi + H+ + Farnesyldiphosphate in the cytosol. (2E,6E)-farnesyl diphosphate synthase (EC 2.5.1.10), encoded by pit:PIN17_0225.
- Farnesyldiphosphate + 5 Isopentenyldiphosphate -> Farnesylfarnesylgeraniol + 5 PPi + 5 H+ in the cytosol. (2E,6E)-Farnesyl-Diphosphate:Isopentenyl-Diphosphate Farnesyltranstransferase (Adding 5 Isopentenyl Units) (EC 2.5.1.90), encoded by pit:PIN17_A0529.
- Isopentenyldiphosphate + Farnesyldiphosphate -> Geranylgeranyl diphosphate + PPi + H+ in the cytosol. Trans,Trans-Farnesyl-Diphosphate:Isopentenyl-Diphosphate Farnesyltranstransferase (EC 2.5.1.29), encoded by pit:PIN17_0225.
- NADPH + H+ + 1-Hydroxy-2-methyl-2-butenyl 4-diphosphate -> H2O + NADP + Isopentenyldiphosphate in the cytosol. (E)-4-hydroxy-3-methylbut-2-en-1-yl diphosphate reductase (EC 1.17.1.2), encoded by piv:NCTC13079_00754 or pit:PIN17_A1862.
- trans,trans,cis-Geranylgeranyl diphosphate + 7 Isopentenyldiphosphate -> 7 PPi + 7 H+ + Bactoprenyl diphosphate in the cytosol. Di-Trans,Poly-Cis-Decaprenyl-Diphosphate:Isopentenyl-Diphosphate (EC 2.5.1.31), encoded by pit:PIN17_A0683.
- ATP + H+ + Isopentenyl phosphate <-> ADP + Isopentenyldiphosphate in the cytosol. Isopentenyl Phosphate Kinase (EC 2.7.4.-, 2.7.4.26), no gene assigned.
- 2 NADP + CoA + Mevalonic acid <-> HMG-CoA + 2 NADPH + 2 H+ in the cytosol. (R)-Mevalonate:NADP+ oxidoreductase (CoA acylating) (EC 1.1.1.34), no gene assigned.